One subsystem of AGORA2 Helicobacter pylori R055a, a genome-scale metabolic model of Helicobacter pylori R055a, version 2.01: 15 reactions and 8 genes.
Reactions are grouped by the subsystem they have in other AGORA2 strains.

1. (S)-2-Aceto-2-hydroxybutanoate isomerase, EC 1.1.1.86, 5.4.99.3
   (S)-2-Aceto-2-hydroxybutanoate <=> (R)-3-Hydroxy-3-methyl-2-oxopentanoate  (cytoplasm)
   Genes: WP_001207771.1 or OUQ_RS04895 or WP_001207771.1 or OUQ_RS04895

2. (R)-2,3-Dihydroxy-3-methylpentanoate:NADP+ oxidoreductase, EC 1.1.1.86
   (R)-2,3-Dihydroxy-3-methylpentanoate + Nicotinamide adenine dinucleotide phosphate <=> (R)-3-Hydroxy-3-methyl-2-oxopentanoate + proton + Nicotinamide adenine dinucleotide phosphate - reduced  (cytoplasm)
   Genes: OUQ_RS04895 or WP_001207771.1 or OUQ_RS04895 or WP_001207771.1

3. acetolactate synthase, EC 2.2.1.6
   proton + 2 Pyruvate => (S)-2-Acetolactate + Carbon dioxide  (cytoplasm)
   Genes: WP_000751302.1

4. (S)-2-Acetolactate isomerase, EC 5.4.99.3, 1.1.1.86
   (S)-2-Acetolactate <=> 2-Oxo-3-hydroxyisovalerate  (cytoplasm)
   Genes: 1145117.3.509.peg

5. ketol-acid reductoisomerase (2,3-dihydroxy-3-methylbutanoate), EC 1.1.1.86
   (R)-2,3-Dihydroxy-3-methylbutanoate + Nicotinamide adenine dinucleotide phosphate <=> 2-Oxo-3-hydroxyisovalerate + proton + Nicotinamide adenine dinucleotide phosphate - reduced  (cytoplasm)
   Genes: 1145117.3.509.peg

6. ketol-acid reductoisomerase (2,3-dihydroxy-3-methylbutanoate), EC 1.1.1.86
   (R)-2,3-Dihydroxy-3-methylbutanoate + Nicotinamide adenine dinucleotide phosphate <=> (S)-2-Acetolactate + proton + Nicotinamide adenine dinucleotide phosphate - reduced  (cytoplasm)
   Genes: 1145117.3.509.peg

7. pyruvatethiamin diphosphate acetaldehydetransferase, EC 2.2.1.6
   proton + Pyruvate + Thiamine diphosphate => Carbon dioxide + Hydroxy ethyl Thiamin diphosphate  (cytoplasm)
   Genes: WP_000751302.1

8. Isoleucine Transaminase, EC 2.6.1.42
   2-Oxoglutarate + L-isoleucine <=> 3-methyl-2-oxopentanoate + L-glutamate  (cytoplasm)
   Genes: 1145117.3.76_18.peg

9. 2-oxoisovalerate dehydrogenase (acylating; 3-methyl-2-oxopentanoate), EC 1.2.1.25
   3-methyl-2-oxopentanoate + Coenzyme A + Nicotinamide adenine dinucleotide => 2-methylbutanoyl-CoA(4-) + Carbon dioxide + Nicotinamide adenine dinucleotide - reduced  (cytoplasm)

10. Leucine Transaminase, EC 2.6.1.42, 2.6.1.6, 2.6.1.67
   2-Oxoglutarate + L-leucine <=> 4-methyl-2-oxopentanoate + L-glutamate  (cytoplasm)
   Genes: 1145117.3.76_18.peg

11. 2-oxoisovalerate dehydrogenase (acylating; 4-methyl-2-oxopentaoate), EC 1.2.1.25
   4-methyl-2-oxopentanoate + Coenzyme A + Nicotinamide adenine dinucleotide <=> Carbon dioxide + Isovaleryl-CoA + Nicotinamide adenine dinucleotide - reduced  (cytoplasm)

12. Valine Transaminase, EC 2.6.1.42, 2.6.1.6
   2-Oxoglutarate + L-valine <=> 3-methyl-2-oxobutanoate + L-glutamate  (cytoplasm)
   Genes: 1145117.3.76_18.peg

13. ketol-acid reductoisomerase (2-Acetolactate), EC 1.1.1.86
   (S)-2-Aceto-2-hydroxybutanoate + proton + Nicotinamide adenine dinucleotide phosphate - reduced <=> (R)-2,3-Dihydroxy-3-methylpentanoate + Nicotinamide adenine dinucleotide phosphate  (cytoplasm)
   Genes: 1145117.3.509.peg

14. 2-Methylacetyl-CoA thiolase, EC 2.3.1.16
   2-methylacetoacetyl-CoA(4-) + Coenzyme A => Acetyl-CoA + Propanoyl-CoA  (cytoplasm)
   Genes: OUQ_RS05015

15. 3-oxoacid CoA-transferase (Succinyl-CoA: acetoacetate), EC 2.8.3.5
   Acetoacetate + Succinyl-CoA <=> Acetoacetyl-CoA + Succinate  (cytoplasm)
   Genes: OUQ_RS05005 or OUQ_RS05010

Genes: OUQ_RS04895, WP_001207771.1, WP_000751302.1, 1145117.3.509.peg, 1145117.3.76_18.peg, OUQ_RS05015, OUQ_RS05005, OUQ_RS05010

Subsystem: Valine, leucine, and isoleucine metabolism